blankName (saracardoso/Metabolic_Models): Cholesterol biosynthesis 1 (Bloch pathway)
Organism: Homo sapiens
27 reactions and 21 genes.

1. MAR01440, EC 1.1.1.34
   2 H+ + HMG-CoA + 2 NADPH => (R)-mevalonate + CoA + 2 NADP+  (cytosol)
   Genes: HMGCR
   Evidence: PMID 10698924, 11108725, 12454262, 3745272, 3883347
   KEGG R02082; MetaNetX MNXR100659, MNXR107304

2. MAR01445, EC 2.7.1.36
   (R)-mevalonate + ATP => (R)-5-phosphomevalonate + ADP + H+  (cytosol)
   Genes: MVK
   Evidence: PMID 1377680, 14730012, 11108725, 11111075, 12121718, 14730012, 17180682, 7904598
   Rhea 17066, 17065; KEGG R02245; MetaNetX MNXR101495, MNXR124220

3. MAR01448, EC 2.7.4.2
   (R)-5-diphosphomevalonate + ADP <=> (R)-5-phosphomevalonate + ATP  (cytosol)
   Genes: PMVK
   Evidence: PMID 16519518, 14729858, 10191291, 11108725, 12121718, 14729858, 17180682, 8663599
   Rhea 16344, 16341; KEGG R03245; MetaNetX MNXR103043, MNXR124726

4. MAR01454, EC 5.3.3.2
   isopentenyl-pPP => dimethylallyl-PP  (cytosol)
   Genes: IDI1 or IDI2
   Evidence: PMID 8806705, 11108725, 12121718, 17180682, 8806705
   KEGG R01123; MetaNetX MNXR100796

5. MAR01465, EC 2.5.1.21
   PPi + presqualene-PP <=> 2 farnesyl-PP  (cytosol)
   Genes: FDFT1
   Evidence: PMID 10896663, 11108725, 1527001, 17180682, 7864626, 8509416
   KEGG R00702; MetaNetX MNXR103264

6. MAR01467, EC 2.5.1.21
   H+ + NADPH + presqualene-PP => NADP+ + PPi + squalene  (cytosol)
   Genes: FDFT1
   Evidence: PMID 10896663, 10449533, 1527001, 7864626, 8509416
   KEGG R02872; MetaNetX MNXR104539

7. MAR01470, EC 1.14.13.132
   H+ + NADPH + O2 + squalene => H2O + NADP+ + squalene 2,3-oxide  (cytosol)
   Genes: SQLE
   Evidence: PMID 10666321, 10484604, 10666321, 11108725, 7946524, 8993542
   KEGG R02874; MetaNetX MNXR104447

8. MAR01473, EC 5.4.99.7
   squalene 2,3-oxide => lanosterol  (cytosol)
   Genes: LSS
   Evidence: PMID 8593458, 5918048, 10484604, 11108725, 7639730, 7946524, 8993542
   KEGG R03199; MetaNetX MNXR101117, MNXR124219

9. MAR01477, EC 1.14.13.70
   H+ + lanosterol + NADPH + O2 => 4,4-dimethyl-14alpha-hydroxymethyl-5alpha-cholesta-8,24-dien-3beta-ol + H2O + NADP+  (cytosol)
   Genes: CYP51A1

10. MAR01478, EC 1.14.13.70
   4,4-dimethyl-14alpha-hydroxymethyl-5alpha-cholesta-8,24-dien-3beta-ol + H+ + NADPH + O2 => 4,4-dimethyl-14alpha-formyl-5alpha-cholesta-8,24-dien-3beta-ol + 2 H2O + NADP+  (cytosol)
   Genes: CYP51A1

11. MAR01479, EC 1.14.13.70
   4,4-dimethyl-14alpha-formyl-5alpha-cholesta-8,24-dien-3beta-ol + NADPH + O2 => 4,4-dimethyl-5alpha-cholesta-8,14,24-trien-3beta-ol + formate + H2O + NADP+  (cytosol)
   Genes: CYP51A1
   Evidence: PMID 11111101
   KEGG R05640

12. MAR01484, EC 1.3.1.70
   4,4-dimethyl-5alpha-cholesta-8,14,24-trien-3beta-ol + H+ + NADPH => 14-demethyllanosterol + NADP+  (cytosol)
   Genes: LBR or TM7SF2
   Evidence: PMID 16784888, 11969204, 7946524
   KEGG R05639; MetaNetX MNXR109728, MNXR124241

13. MAR01490, EC 1.14.13.72
   14-demethyllanosterol + H+ + NADPH + O2 => 4alpha-hydroxymethyl-4beta-methyl-5alpha-cholesta-8,24-dien-3beta-ol + H2O + NADP+  (cytosol)
   Genes: MSMO1 or FAXDC2
   KEGG R07509

14. MAR01493, EC 1.14.13.72
   4alpha-hydroxymethyl-4beta-methyl-5alpha-cholesta-8,24-dien-3beta-ol + H+ + NADPH + O2 => 4alpha-formyl-4beta-methyl-5alpha-cholesta-8,24-dien-3beta-ol + 2 H2O + NADP+  (cytosol)
   Genes: MSMO1 or FAXDC2

15. MAR01494, EC 1.14.13.72
   4alpha-formyl-4beta-methyl-5alpha-cholesta-8,24-dien-3beta-ol + H+ + NADPH + O2 => 4alpha-carboxy-4beta-methyl-5alpha-cholesta-8,24-dien-3beta-ol + H2O + NADP+  (cytosol)
   Genes: MSMO1 or FAXDC2

16. MAR01495, EC 1.1.1.170
   4alpha-carboxy-4beta-methyl-5alpha-cholesta-8,24-dien-3beta-ol + NADP+ => 3-keto-4-methylzymosterol + CO2 + H+ + NADPH  (cytosol)
   Genes: NSDHL or MAGEA2B or MAGEA2
   Evidence: PMID 10369263, 11969204, 12837764, 14506130, 7946524
   KEGG R07494; MetaNetX MNXR111122

17. MAR01500, EC 1.1.1.270
   3-keto-4-methylzymosterol + 3 H+ + NADP+ <=> 4alpha-methylzymosterol + NADPH  (cytosol)
   Genes: HSD17B7
   Evidence: PMID 11969204, 10544267, 12732193, 12829805
   KEGG R07495; MetaNetX MNXR111123, MNXR124772

18. MAR01502, EC 1.14.13.72
   4alpha-methylzymosterol + H+ + NADPH + O2 => 4alpha-hydroxymethyl-5alpha-cholesta-8,24-dien-3beta-ol + H2O + NADP+  (cytosol)
   Genes: MSMO1 or FAXDC2

19. MAR01503, EC 1.14.13.72
   4alpha-hydroxymethyl-5alpha-cholesta-8,24-dien-3beta-ol + H+ + NADPH + O2 => 4alpha-formyl-5alpha-cholesta-8,24-dien-3beta-ol + 2 H2O + NADP+  (cytosol)
   Genes: MSMO1 or FAXDC2

20. MAR01504, EC 1.14.13.72
   4alpha-formyl-5alpha-cholesta-8,24-dien-3beta-ol + H+ + NADPH + O2 => 4alpha-carboxy-5alpha-cholesta-8,24-dien-3beta-ol + H2O + NADP+  (cytosol)
   Genes: MSMO1 or FAXDC2

21. MAR01505, EC 1.1.1.170
   4alpha-carboxy-5alpha-cholesta-8,24-dien-3beta-ol + NADP+ => 5alpha-cholesta-8,24-dien-3-one + CO2 + H+ + NADPH  (cytosol)
   Genes: NSDHL
   Evidence: PMID 14506130
   MetaNetX MNXR124242

22. MAR01509, EC 1.1.1.270
   5alpha-cholesta-8,24-dien-3-one + H+ + NADPH => NADP+ + zymosterol  (cytosol)
   Genes: HSD17B7
   Evidence: PMID 11969204
   MetaNetX MNXR124771

23. MAR01512, EC 5.3.3.5
   zymosterol => 5alpha-cholesta-7,24-dien-3beta-ol  (cytosol)
   Genes: EBP
   Evidence: PMID 10391218, 10391219, 12133002, 2422166, 7946524
   KEGG R04804; MetaNetX MNXR109128, MNXR96689

24. MAR01516, EC 1.14.21.6
   5alpha-cholesta-7,24-dien-3beta-ol + H+ + NADPH + O2 => 7-dehydrodesmosterol + 2 H2O + NADP+  (cytosol)
   Genes: SC5D
   Evidence: PMID 12189593, 12812989, 11969204
   KEGG R04667; MetaNetX MNXR101244, MNXR109034

25. MAR01519, EC 1.3.1.21
   7-dehydrodesmosterol + H+ + NADPH => desmosterol + NADP+  (cytosol)
   Genes: DHCR7
   Evidence: PMID 9465114, 15670717, 9465114, 11111101
   KEGG R03724; MetaNetX MNXR124776, MNXR97383

26. MAR01526, EC 1.3.1.72
   desmosterol + H+ + NADPH => cholesterol + NADP+  (cytosol)
   Genes: DHCR24
   Evidence: PMID 11519011, 15670717, 7946524, 9465114
   KEGG R01457; MetaNetX MNXR107005, MNXR124245

27. MAR01496, EC 1.1.1.170
   4alpha-carboxy-4beta-methyl-5alpha-cholesta-8,24-dien-3beta-ol + NAD+ => 3-keto-4-methylzymosterol + CO2 + H+ + NADH  (cytosol)
   Genes: NSDHL
   Evidence: PMID 14506130, 10369263, 11969204, 12837764, 14506130, 7946524
   MetaNetX MNXR124238